One subsystem of KBase model GCF_001586215.1, a genome-scale metabolic model of Corynebacterium simulans: 6 reactions and 5 genes.
The model file names no subsystems; reactions are grouped by the subsystem or pathway that their identifiers have in BiGG, VMH, KEGG or MetaCyc, so a group may be only a fragment of its pathway.

1. ATP:4-amino-5-hydroxymethyl-2-methylpyrimidine 5-phosphotransferase, EC 2.7.1.49
   ATP + Toxopyrimidine <=> ADP + H+ + 4-Amino-5-phosphomethyl-2-methylpyrimidine  (cytosol)
   Genes: WM42_RS00315

2. ATP:4-amino-2-methyl-5-phosphomethylpyrimidine phosphotransferase, EC 2.7.4.7
   ATP + H+ + 4-Amino-5-phosphomethyl-2-methylpyrimidine <=> ADP + 4-Amino-2-methyl-5-diphosphomethylpyrimidine  (cytosol)
   Genes: WM42_RS00315

3. 2-methyl-4-amino-5-hydroxymethylpyrimidine-diphosphate:4-methyl-5-(2-phosphoethyl)-thiazole 2-methyl-4-aminopyridine-5-methenyltransferase, EC 2.5.1.3
   4-Methyl-5--2-phosphoethyl-thiazole + 4-Amino-2-methyl-5-diphosphomethylpyrimidine <=> PPi + Thiamine phosphate  (cytosol)
   Genes: WM42_RS11540

4. ATP:thiamin-phosphate phosphotransferase, EC 2.7.4.16
   ATP + H+ + Thiamine phosphate <=> ADP + TPP  (cytosol)
   Genes: WM42_RS00890

5. glycine oxidase, EC 1.4.3.19
   Glycine => 3 H+ + Iminoglycine  (cytosol)
   Genes: WM42_RS11535

6. 1-Deoxy-D-xylulose-5-phosphate pyruvate-lyase (carboxylating), EC 2.2.1.7
   Pyruvate + H+ + Glyceraldehyde3-phosphate => CO2 + 1-deoxy-D-xylulose5-phosphate  (cytosol)
   Genes: WM42_RS12315

Subsystem: Thiamine metabolism